Pathway: Metabolic pathways - Rana temporaria (common frog) (part 3 of 14)
KEGG pathway rtem01100
Organism: Rana temporaria (common frog) (Eukaryotes > Animals > Amphibians > Anura)
Derived from the reference map by orthology, which does not show that the pathway is active here.

Citrate cycle, first carbon oxidation, oxaloacetate => 2-oxoglutarate (module M00010, complete in this genome):
Step 3: Isocitrate <=> 2-Oxoglutarate. Isocitrate + NADP+ <=> Oxalosuccinate + NADPH + H+ (R01899, EC 1.1.1.42). Catalysed by isocitrate dehydrogenase: IDH2 (120931224), IDH1 (120943776). Then: Oxalosuccinate <=> 2-Oxoglutarate + CO2 (R00268, EC 1.1.1.42). Catalysed by isocitrate dehydrogenase: IDH2, IDH1. Alternatively: Isocitrate + NADP+ <=> 2-Oxoglutarate + CO2 + NADPH + H+ (R00267, EC 1.1.1.42). Catalysed by isocitrate dehydrogenase: IDH2, IDH1. Alternatively: Isocitrate + NAD+ <=> 2-Oxoglutarate + CO2 + NADH + H+ (R00709, EC 1.1.1.41). Catalysed by isocitrate dehydrogenase (NAD+): IDH3G (120913226), IDH3B (120920259), IDH3A (120931537).

Glucuronate pathway (uronate pathway) (module M00014, complete in this genome):
Step 1: UDP-glucose <=> UDP-glucuronate. UDP-glucose + H2O + 2 NAD+ <=> UDP-glucuronate + 2 NADH + 2 H+ (R00286, EC 1.1.1.22). Catalysed by UDPglucose 6-dehydrogenase: UGDH (120924265).
Step 2: UDP-glucuronate <=> beta-D-Glucuronoside. UDP-glucuronate + ROH <=> UDP + beta-D-Glucuronoside (R01383, EC 2.4.1.17). Catalysed by glucuronosyltransferase: 120915433, 120942718, 120943901, 120944433.
Step 3: beta-D-Glucuronoside <=> D-Glucuronate. H2O + beta-D-Glucuronoside <=> D-Glucuronate + Alcohol (R01478, EC 3.2.1.31). Catalysed by beta-glucuronidase: GUSB (120926640); klotho: KL (120929165).
Step 4: D-Glucuronate <=> L-Gulonate. L-Gulonate + NADP+ <=> D-Glucuronate + NADPH + H+ (R01481, EC 1.1.1.2). Catalysed by alcohol dehydrogenase (NADP+): AKR1A1 (120946163).
Step 5: L-Gulonate <=> 3-Dehydro-L-gulonate. L-Gulonate + NAD+ <=> 3-Dehydro-L-gulonate + NADH + H+ (R02640, EC 1.1.1.45). Catalysed by L-gulonate 3-dehydrogenase: CRYL1 (120929241).
Step 6: 3-Dehydro-L-gulonate <=> L-Xylulose. Reaction R01905. No gene is listed for this step.
Step 7: L-Xylulose <=> Xylitol. Xylitol + NADP+ <=> L-Xylulose + NADPH + H+ (R01904, EC 1.1.1.10). Catalysed by L-xylulose reductase: DCXR (120918909).
Step 8: Xylitol <=> D-Xylulose. Xylitol + NAD+ <=> D-Xylulose + NADH + H+ (R01896, EC 1.1.1.14). Catalysed by L-iditol 2-dehydrogenase: SORD (120931425).
Step 9: D-Xylulose <=> D-Xylulose 5-phosphate. ATP + D-Xylulose <=> ADP + D-Xylulose 5-phosphate (R01639, EC 2.7.1.17). Catalysed by xylulokinase: XYLB (120940111).

Heparan sulfate degradation (module M00078, complete in this genome):
Step 1: Heparan sulfate <=> (GlcA)2 (GlcN)1 (GlcNAc)1 (LIdoA)1 (S)4. Heparan sulfate + H2O <=> Heparan sulfate + G13034 (R07811, EC 3.2.1.166, 3.2.1.-). Catalysed by heparanase: HPSE (120915912); heparanase 2: HPSE2 (120946669).
Step 2: (GlcA)2 (GlcN)1 (GlcNAc)1 (LIdoA)1 (S)4 <=> (GlcA)2 (GlcN)1 (GlcNAc)1 (LIdoA)1 (S)3. G13034 + H2O <=> G13035 + Sulfate (R07812, EC 3.1.6.13). Catalysed by iduronate 2-sulfatase: IDS (120913664).
Step 3: (GlcA)2 (GlcN)1 (GlcNAc)1 (LIdoA)1 (S)3 <=> (GlcA)2 (GlcN)1 (GlcNAc)1 (S)3. G13035 + H2O <=> G13036 + L-Iduronic acid (R07813, EC 3.2.1.76). Catalysed by L-iduronidase: IDUA (120913975).
Step 4: (GlcA)2 (GlcN)1 (GlcNAc)1 (S)3 <=> (GlcA)2 (GlcN)1 (GlcNAc)1 (S)2. G13036 + H2O <=> G13037 + Sulfate (R07814, EC 3.10.1.1). Catalysed by N-sulfoglucosamine sulfohydrolase: SGSH (120919573).
Step 5: (GlcA)2 (GlcN)1 (GlcNAc)1 (S)2 <=> (GlcA)2 (GlcNAc)2 (S)2. Acetyl-CoA + G13037 <=> CoA + G13038 (R07815, EC 2.3.1.78). Catalysed by heparan-alpha-glucosaminide N-acetyltransferase: 120910441, HGSNAT (120914568).
Step 6: (GlcA)2 (GlcNAc)2 (S)2 <=> (GlcA)2 (GlcNAc)1 (S)2. G13038 + H2O <=> G13039 + N-Acetyl-D-glucosamine (R07816, EC 3.2.1.50). Catalysed by alpha-N-acetylglucosaminidase: NAGLU (120918258).
Step 7: (GlcA)2 (GlcNAc)1 (S)2 <=> (GlcA)2 (GlcNAc)1 (S)1. Reaction R07817. No gene is listed for this step.
Step 8: (GlcA)2 (GlcNAc)1 (S)1 <=> (GlcA)1 (GlcNAc)1 (S)1. G13040 + H2O <=> G09660 + D-Glucuronate (R07818, EC 3.2.1.31). Catalysed by beta-glucuronidase: GUSB.
Step 9: (GlcA)1 (GlcNAc)1 (S)1 <=> (GlcA)1 (GlcNAc)1. G09660 + H2O <=> G02632 + Sulfate (R07819, EC 3.1.6.14). Catalysed by N-acetylglucosamine-6-sulfatase: GNS (120932008).

beta-Oxidation, peroxisome, VLCFA (module M00861, complete in this genome):
Step 1: (6Z,9Z,12Z,15Z,18Z,21Z)-Tetracosahexaenoyl-CoA => (2E,6Z,9Z,12Z,15Z,18Z,21Z)-Tetracosaheptaenoyl-CoA. (6Z,9Z,12Z,15Z,18Z,21Z)-Tetracosahexaenoyl-CoA + Oxygen <=> (2E,6Z,9Z,12Z,15Z,18Z,21Z)-Tetracosaheptaenoyl-CoA + Hydrogen peroxide (R07934, EC 1.3.3.6). Catalysed by acyl-CoA oxidase: ACOX1, ACOX3.
Step 2: (2E,6Z,9Z,12Z,15Z,18Z,21Z)-Tetracosaheptaenoyl-CoA => (3R,6Z,9Z,12Z,15Z,18Z,21Z)-3-Hydroxytetracosahexaenoyl-CoA. (3R,6Z,9Z,12Z,15Z,18Z,21Z)-3-Hydroxytetracosahexaenoyl-CoA <=> (2E,6Z,9Z,12Z,15Z,18Z,21Z)-Tetracosaheptaenoyl-CoA + H2O (R07935, EC 4.2.1.119). Catalysed by (3R)-3-hydroxyacyl-CoA dehydrogenase / 3a,7a,12a-trihydroxy-5b-cholest-24-enoyl-CoA hydratase / enoyl-CoA hydratase 2: HSD17B4 (120931986).
Step 3: (3R,6Z,9Z,12Z,15Z,18Z,21Z)-3-Hydroxytetracosahexaenoyl-CoA => (6Z,9Z,12Z,15Z,18Z,21Z)-3-Oxotetracosahexaenoyl-CoA. (3R,6Z,9Z,12Z,15Z,18Z,21Z)-3-Hydroxytetracosahexaenoyl-CoA + NAD+ <=> (6Z,9Z,12Z,15Z,18Z,21Z)-3-Oxotetracosahexaenoyl-CoA + NADH + H+ (R07936, EC 1.1.1.-). Catalysed by (3R)-3-hydroxyacyl-CoA dehydrogenase / 3a,7a,12a-trihydroxy-5b-cholest-24-enoyl-CoA hydratase / enoyl-CoA hydratase 2: HSD17B4.
Step 4: (6Z,9Z,12Z,15Z,18Z,21Z)-3-Oxotetracosahexaenoyl-CoA => (4Z,7Z,10Z,13Z,16Z,19Z)-Docosahexaenoyl-CoA. (4Z,7Z,10Z,13Z,16Z,19Z)-Docosahexaenoyl-CoA + Acetyl-CoA <=> CoA + (6Z,9Z,12Z,15Z,18Z,21Z)-3-Oxotetracosahexaenoyl-CoA (R07937, EC 2.3.1.16, 2.3.1.176). Catalysed by acetyl-CoA acyltransferase 1: ACAA1; sterol carrier protein 2: SCP2 (120945900).
Step 5: New starting compound: (6Z,9Z,12Z,15Z,18Z)-Tetracosapentaenoyl-CoA => (2E,6Z,9Z,12Z,15Z,18Z)-Tetracosahexaenoyl-CoA. (6Z,9Z,12Z,15Z,18Z)-Tetracosapentaenoyl-CoA + Oxygen <=> (2E,6Z,9Z,12Z,15Z,18Z)-Tetracosahexaenoyl-CoA + Hydrogen peroxide (R07950, EC 1.3.3.6). Catalysed by acyl-CoA oxidase: ACOX1, ACOX3.
Step 6: (2E,6Z,9Z,12Z,15Z,18Z)-Tetracosahexaenoyl-CoA => (3R,6Z,9Z,12Z,15Z,18Z)-3-Hydroxytetracosapentaenoyl-CoA. (3R,6Z,9Z,12Z,15Z,18Z)-3-Hydroxytetracosapentaenoyl-CoA <=> (2E,6Z,9Z,12Z,15Z,18Z)-Tetracosahexaenoyl-CoA + H2O (R07951, EC 4.2.1.119). Catalysed by (3R)-3-hydroxyacyl-CoA dehydrogenase / 3a,7a,12a-trihydroxy-5b-cholest-24-enoyl-CoA hydratase / enoyl-CoA hydratase 2: HSD17B4.
Step 7: (3R,6Z,9Z,12Z,15Z,18Z)-3-Hydroxytetracosapentaenoyl-CoA => (6Z,9Z,12Z,15Z,18Z)-3-Oxotetracosapentaenoyl-CoA. (3R,6Z,9Z,12Z,15Z,18Z)-3-Hydroxytetracosapentaenoyl-CoA + NAD+ <=> (6Z,9Z,12Z,15Z,18Z)-3-Oxotetracosapentaenoyl-CoA + NADH + H+ (R07952, EC 1.1.1.-). Catalysed by (3R)-3-hydroxyacyl-CoA dehydrogenase / 3a,7a,12a-trihydroxy-5b-cholest-24-enoyl-CoA hydratase / enoyl-CoA hydratase 2: HSD17B4.
Step 8: (6Z,9Z,12Z,15Z,18Z)-3-Oxotetracosapentaenoyl-CoA => (4Z,7Z,10Z,13Z,16Z)-Docosapentaenoyl-CoA. (4Z,7Z,10Z,13Z,16Z)-Docosapentaenoyl-CoA + Acetyl-CoA <=> CoA + (6Z,9Z,12Z,15Z,18Z)-3-Oxotetracosapentaenoyl-CoA (R07953, EC 2.3.1.16, 2.3.1.176). Catalysed by acetyl-CoA acyltransferase 1: ACAA1; sterol carrier protein 2: SCP2.

Heme biosynthesis, animals and fungi, glycine => heme (module M00868, complete in this genome):
Step 1: Glycine <=> 5-Aminolevulinate. Succinyl-CoA + Glycine <=> 5-Aminolevulinate + CoA + CO2 (R00830, EC 2.3.1.37). Catalysed by 5-aminolevulinate synthase: ALAS2 (120913133), ALAS1 (120922742).
Step 2: 5-Aminolevulinate <=> Porphobilinogen. 2 5-Aminolevulinate <=> Porphobilinogen + 2 H2O (R00036, EC 4.2.1.24). Catalysed by porphobilinogen synthase: ALAD (120913951).
Step 3: Porphobilinogen <=> Hydroxymethylbilane. 4 Porphobilinogen + H2O <=> Hydroxymethylbilane + 4 Ammonia (R00084, EC 2.5.1.61). Catalysed by hydroxymethylbilane synthase: HMBS (120915195).
Step 4: Hydroxymethylbilane <=> Uroporphyrinogen III. Hydroxymethylbilane <=> Uroporphyrinogen III + H2O (R03165, EC 4.2.1.75). Catalysed by uroporphyrinogen-III synthase: UROS (120946757).
Step 5: Uroporphyrinogen III <=> Coproporphyrinogen III. Uroporphyrinogen III <=> Coproporphyrinogen III + 4 CO2 (R03197, EC 4.1.1.37). Catalysed by uroporphyrinogen decarboxylase: UROD (120921876).
Step 6: Coproporphyrinogen III <=> Protoporphyrinogen IX. Coproporphyrinogen III + Oxygen <=> Protoporphyrinogen IX + 2 CO2 + 2 H2O (R03220, EC 1.3.3.3). Catalysed by coproporphyrinogen III oxidase: CPOX (120927794).
Step 7: Protoporphyrinogen IX <=> Protoporphyrin. Protoporphyrinogen IX + 3 Oxygen <=> Protoporphyrin + 3 Hydrogen peroxide (R03222, EC 1.3.3.4). Catalysed by protoporphyrinogen/coproporphyrinogen III oxidase: PPOX (120921075).
Step 8: Protoporphyrin <=> Heme. Protoporphyrin + Fe2+ <=> Heme + 2 H+ (R00310, EC 4.98.1.1). Catalysed by protoporphyrin/coproporphyrin ferrochelatase: FECH (120927081).

beta-Oxidation, peroxisome, tri/dihydroxycholestanoyl-CoA => choloyl/chenodeoxycholoyl-CoA (module M00862, complete in this genome):
Step 1: (25S)-3alpha,7alpha,12alpha-Trihydroxy-5beta-cholestan-26-oyl-CoA <=> (24E)-3alpha,7alpha,12alpha-Trihydroxy-5beta-cholest-24-enoyl-CoA. (25S)-3alpha,7alpha,12alpha-Trihydroxy-5beta-cholestan-26-oyl-CoA + Acceptor <=> (24E)-3alpha,7alpha,12alpha-Trihydroxy-5beta-cholest-24-enoyl-CoA + Reduced acceptor (R08735, EC 1.17.99.3). Catalysed by 3alpha,7alpha,12alpha-trihydroxy-5beta-cholestanoyl-CoA 24-hydroxylase: ACOX2 (120945173).
Step 2: (24E)-3alpha,7alpha,12alpha-Trihydroxy-5beta-cholest-24-enoyl-CoA <=> (24R,25R)-3alpha,7alpha,12alpha,24-Tetrahydroxy-5beta-cholestanoyl-CoA. (24R,25R)-3alpha,7alpha,12alpha,24-Tetrahydroxy-5beta-cholestanoyl-CoA <=> (24E)-3alpha,7alpha,12alpha-Trihydroxy-5beta-cholest-24-enoyl-CoA + H2O (R04813, EC 4.2.1.107). Catalysed by (3R)-3-hydroxyacyl-CoA dehydrogenase / 3a,7a,12a-trihydroxy-5b-cholest-24-enoyl-CoA hydratase / enoyl-CoA hydratase 2: HSD17B4.
Step 3: (24R,25R)-3alpha,7alpha,12alpha,24-Tetrahydroxy-5beta-cholestanoyl-CoA <=> 3alpha,7alpha,12alpha-Trihydroxy-5beta-24-oxocholestanoyl-CoA. (24R,25R)-3alpha,7alpha,12alpha,24-Tetrahydroxy-5beta-cholestanoyl-CoA + NAD+ <=> 3alpha,7alpha,12alpha-Trihydroxy-5beta-24-oxocholestanoyl-CoA + NADH + H+ (R04812, EC 1.1.1.-). Catalysed by (3R)-3-hydroxyacyl-CoA dehydrogenase / 3a,7a,12a-trihydroxy-5b-cholest-24-enoyl-CoA hydratase / enoyl-CoA hydratase 2: HSD17B4.
Step 4: 3alpha,7alpha,12alpha-Trihydroxy-5beta-24-oxocholestanoyl-CoA <=> Choloyl-CoA. Propanoyl-CoA + Choloyl-CoA <=> CoA + 3alpha,7alpha,12alpha-Trihydroxy-5beta-24-oxocholestanoyl-CoA (R03719, EC 2.3.1.176). Catalysed by sterol carrier protein 2: SCP2.
Step 5: New starting compound: (25S)-3alpha,7alpha-Dihydroxy-5beta-cholestanoyl-CoA <=> (24E)-3alpha,7alpha-Dihydroxy-5beta-cholest-24-enoyl-CoA. (25S)-3alpha,7alpha-Dihydroxy-5beta-cholestanoyl-CoA + Acceptor <=> (24E)-3alpha,7alpha-Dihydroxy-5beta-cholest-24-enoyl-CoA + Reduced acceptor (R08740, EC 1.17.99.3). Catalysed by 3alpha,7alpha,12alpha-trihydroxy-5beta-cholestanoyl-CoA 24-hydroxylase: ACOX2.
Step 6: (24E)-3alpha,7alpha-Dihydroxy-5beta-cholest-24-enoyl-CoA <=> (24R,25R)-3alpha,7alpha,24-Trihydroxy-5beta-cholestanoyl-CoA. (24E)-3alpha,7alpha-Dihydroxy-5beta-cholest-24-enoyl-CoA + H2O <=> (24R,25R)-3alpha,7alpha,24-Trihydroxy-5beta-cholestanoyl-CoA (R04809, EC 4.2.1.107). Catalysed by (3R)-3-hydroxyacyl-CoA dehydrogenase / 3a,7a,12a-trihydroxy-5b-cholest-24-enoyl-CoA hydratase / enoyl-CoA hydratase 2: HSD17B4.
Step 7: (24R,25R)-3alpha,7alpha,24-Trihydroxy-5beta-cholestanoyl-CoA <=> 3alpha,7alpha-Dihydroxy-5beta-24-oxocholestanoyl-CoA. (24R,25R)-3alpha,7alpha,24-Trihydroxy-5beta-cholestanoyl-CoA + NAD+ <=> 3alpha,7alpha-Dihydroxy-5beta-24-oxocholestanoyl-CoA + NADH + H+ (R04810, EC 1.1.1.-). Catalysed by (3R)-3-hydroxyacyl-CoA dehydrogenase / 3a,7a,12a-trihydroxy-5b-cholest-24-enoyl-CoA hydratase / enoyl-CoA hydratase 2: HSD17B4.
Step 8: 3alpha,7alpha-Dihydroxy-5beta-24-oxocholestanoyl-CoA <=> Chenodeoxycholoyl-CoA. Propanoyl-CoA + Chenodeoxycholoyl-CoA <=> CoA + 3alpha,7alpha-Dihydroxy-5beta-24-oxocholestanoyl-CoA (R04811, EC 2.3.1.176). Catalysed by sterol carrier protein 2: SCP2.

NAD biosynthesis, tryptophan => quinolinate => NAD (module M00912, complete in this genome):
Step 1: L-Tryptophan <=> L-Formylkynurenine. L-Tryptophan + Oxygen <=> L-Formylkynurenine (R00678, EC 1.13.11.11, 1.13.11.52). Catalysed by tryptophan 2,3-dioxygenase: TDO2 (120920226); indoleamine 2,3-dioxygenase: IDO2 (120933077).
Step 2: L-Formylkynurenine <=> L-Kynurenine. L-Formylkynurenine + H2O <=> Formate + L-Kynurenine (R01959, EC 3.5.1.9). Catalysed by arylformamidase: AFMID (120919070).
Step 3: L-Kynurenine <=> 3-Hydroxy-L-kynurenine. L-Kynurenine + Oxygen + NADPH + H+ <=> 3-Hydroxy-L-kynurenine + NADP+ + H2O (R01960, EC 1.14.13.9). Catalysed by kynurenine 3-monooxygenase: KMO (120937427).
Step 4: 3-Hydroxy-L-kynurenine <=> 3-Hydroxyanthranilate. 3-Hydroxy-L-kynurenine + H2O <=> 3-Hydroxyanthranilate + L-Alanine (R02668, EC 3.7.1.3). Catalysed by kynureninase: KYNU (120944131).
Step 5: 3-Hydroxyanthranilate <=> 2-Amino-3-carboxymuconate semialdehyde. 3-Hydroxyanthranilate + Oxygen <=> 2-Amino-3-carboxymuconate semialdehyde (R02665, EC 1.13.11.6). Catalysed by 3-hydroxyanthranilate 3,4-dioxygenase: HAAO (120937954).
Step 6: 2-Amino-3-carboxymuconate semialdehyde <=> Quinolinate. Quinolinate + H2O <=> 2-Amino-3-carboxymuconate semialdehyde (R04293). Non-enzymatic.
Step 7: Quinolinate <=> Nicotinate D-ribonucleotide. Nicotinate D-ribonucleotide + Diphosphate + CO2 <=> Quinolinate + 5-Phospho-alpha-D-ribose 1-diphosphate (R03348, EC 2.4.2.19). Catalysed by nicotinate-nucleotide pyrophosphorylase (carboxylating): QPRT (120923267).
Step 8: Nicotinate D-ribonucleotide <=> Deamino-NAD+. ATP + Nicotinate D-ribonucleotide <=> Diphosphate + Deamino-NAD+ (R03005, EC 2.7.7.1, 2.7.7.18). Catalysed by nicotinamide mononucleotide adenylyltransferase: NMNAT1 (120915692), NMNAT2 (120945829).
Step 9: Deamino-NAD+ <=> NAD+. ATP + Deamino-NAD+ + L-Glutamine + H2O <=> AMP + Diphosphate + NAD+ + L-Glutamate (R00257, EC 6.3.5.1). Catalysed by NAD+ synthase (glutamine-hydrolysing): NADSYN1 (120936868).

Ubiquinone biosynthesis, eukaryotes, 4-hydroxybenzoate + polyprenyl-PP => ubiquinone (module M00128, complete in this genome):
Step 1: 4-Hydroxybenzoate + all-trans-Polyprenyl diphosphate <=> 4-Hydroxy-3-polyprenylbenzoate. all-trans-Polyprenyl diphosphate + 4-Hydroxybenzoate <=> 4-Hydroxy-3-polyprenylbenzoate + Diphosphate (R05000, EC 2.5.1.39). Catalysed by 4-hydroxybenzoate polyprenyltransferase: COQ2 (120927975).
Step 2: 4-Hydroxy-3-polyprenylbenzoate <=> 3,4-Dihydroxy-5-polyprenylbenzoate. 4-Hydroxy-3-polyprenylbenzoate + 2 Reduced [2Fe-2S] ferredoxin + Oxygen + 2 H+ <=> 3,4-Dihydroxy-5-polyprenylbenzoate + 2 Oxidized [2Fe-2S] ferredoxin + H2O (R08770, EC 1.14.15.45). Catalysed by 4-hydroxy-3-polyprenylbenzoate 5-hydroxylase / 2-methoxy-6-polyprenylphenol 4-hydroxylase: COQ6 (120921086).
Step 3: 3,4-Dihydroxy-5-polyprenylbenzoate <=> 3-Methoxy-4-hydroxy-5-polyprenylbenzoate. 3,4-Dihydroxy-5-polyprenylbenzoate + S-Adenosyl-L-methionine <=> 3-Methoxy-4-hydroxy-5-polyprenylbenzoate + S-Adenosyl-L-homocysteine (R08771, EC 2.1.1.114). Catalysed by polyprenyldihydroxybenzoate methyltransferase / 3-demethylubiquinol 3-O-methyltransferase: COQ3 (120937141).
Step 4: 3-Methoxy-4-hydroxy-5-polyprenylbenzoate <=> 2-Polyprenyl-6-methoxyphenol. 3-Methoxy-4-hydroxy-5-polyprenylbenzoate <=> 2-Polyprenyl-6-methoxyphenol + CO2 (R08772, EC 4.1.1.130). Catalysed by 4-hydroxy-3-methoxy-5-polyprenylbenzoate decarboxylase: COQ4 (120914041).
Step 5: 2-Polyprenyl-6-methoxyphenol <=> 2-Methoxy-6-all-trans-polyprenyl-1,4-benzoquinol. 2-Polyprenyl-6-methoxyphenol + 2 Reduced [2Fe-2S] ferredoxin + Oxygen + 2 H+ <=> 2-Methoxy-6-all-trans-polyprenyl-1,4-benzoquinol + 2 Oxidized [2Fe-2S] ferredoxin + H2O (R13426, EC 1.14.15.46). Catalysed by 4-hydroxy-3-polyprenylbenzoate 5-hydroxylase / 2-methoxy-6-polyprenylphenol 4-hydroxylase: COQ6.
Step 6: 2-Methoxy-6-all-trans-polyprenyl-1,4-benzoquinol <=> 5-Methoxy-2-methyl-3-(all-trans-polyprenyl)benzene-1,4-diol. S-Adenosyl-L-methionine + 2-Methoxy-6-all-trans-polyprenyl-1,4-benzoquinol <=> S-Adenosyl-L-homocysteine + 5-Methoxy-2-methyl-3-(all-trans-polyprenyl)benzene-1,4-diol (R09737, EC 2.1.1.201). Catalysed by 2-methoxy-6-polyprenyl-1,4-benzoquinol methylase: COQ5 (120937181).
Step 7: 5-Methoxy-2-methyl-3-(all-trans-polyprenyl)benzene-1,4-diol => 2-Polyprenyl-3-methyl-6-methoxy-1,4-benzoquinone. Reaction R13456. No gene is listed for this step.
Step 8: 2-Polyprenyl-3-methyl-6-methoxy-1,4-benzoquinone <=> 2-Polyprenyl-3-methyl-5-hydroxy-6-methoxy-1,4-benzoquinone. 2-Polyprenyl-3-methyl-6-methoxy-1,4-benzoquinone + NADH + Oxygen <=> 2-Polyprenyl-3-methyl-5-hydroxy-6-methoxy-1,4-benzoquinone + NAD+ + H2O (R13408, EC 1.14.13.253). Catalysed by 3-demethoxyubiquinone 3-hydroxylase (NADH): COQ7 (120943534).
Step 9: 2-Polyprenyl-3-methyl-5-hydroxy-6-methoxy-1,4-benzoquinone <=> Ubiquinone. 2-Polyprenyl-3-methyl-5-hydroxy-6-methoxy-1,4-benzoquinone + S-Adenosyl-L-methionine <=> Ubiquinone + S-Adenosyl-L-homocysteine (R08781, EC 2.1.1.64). Catalysed by polyprenyldihydroxybenzoate methyltransferase / 3-demethylubiquinol 3-O-methyltransferase: COQ3.

Ascorbate biosynthesis, animals, glucose-1P => ascorbate (module M00129, complete in this genome):
Step 1: D-Glucose 1-phosphate <=> UDP-glucose. UTP + D-Glucose 1-phosphate <=> Diphosphate + UDP-glucose (R00289, EC 2.7.7.9). Catalysed by UTP--glucose-1-phosphate uridylyltransferase: UGP2 (120937757).
Step 2: UDP-glucose <=> UDP-glucuronate. Reaction R00286 (UGDH), as in step 1 of module M00014.
Step 3: UDP-glucuronate <=> beta-D-Glucuronoside. Reaction R01383 (120915433, 120942718, 120943901, 120944433), as in step 2 of module M00014.
Step 4: beta-D-Glucuronoside <=> D-Glucuronate. Reaction R01478 (GUSB, KL), as in step 3 of module M00014.
Step 5: D-Glucuronate <=> L-Gulonate. Reaction R01481 (AKR1A1), as in step 4 of module M00014.
Step 6: L-Gulonate <=> L-Gulono-1,4-lactone. L-Gulono-1,4-lactone + H2O <=> L-Gulonate (R02933, EC 3.1.1.17). Catalysed by gluconolactonase: RGN (120926405).
Step 7: L-Gulono-1,4-lactone => Ascorbate. L-Gulono-1,4-lactone + Oxygen <=> L-xylo-Hexulonolactone + Hydrogen peroxide (R03184, EC 1.1.3.8). Catalysed by L-gulonolactone oxidase: 120936049. Then: Ascorbate <=> L-xylo-Hexulonolactone (R00647). Non-enzymatic. Alternatively: L-Gulono-1,4-lactone + Oxygen <=> Ascorbate + Hydrogen peroxide (R10053, EC 1.1.3.8). Catalysed by L-gulonolactone oxidase: 120936049.

Tryptophan metabolism, tryptophan => kynurenine => 2-aminomuconate (module M00038, complete in this genome):
Step 1: L-Tryptophan <=> L-Formylkynurenine. Reaction R00678 (TDO2, IDO2), as in step 1 of module M00912.
Step 2: L-Formylkynurenine <=> L-Kynurenine. Reaction R01959 (AFMID), as in step 2 of module M00912.
Step 3: L-Kynurenine <=> 3-Hydroxy-L-kynurenine. Reaction R01960 (KMO), as in step 3 of module M00912.
Step 4: 3-Hydroxy-L-kynurenine <=> 3-Hydroxyanthranilate. Reaction R02668 (KYNU), as in step 4 of module M00912.
Step 5: 3-Hydroxyanthranilate <=> 2-Amino-3-carboxymuconate semialdehyde. Reaction R02665 (HAAO), as in step 5 of module M00912.
Step 6: 2-Amino-3-carboxymuconate semialdehyde <=> 2-Aminomuconate semialdehyde. 2-Amino-3-carboxymuconate semialdehyde <=> 2-Aminomuconate semialdehyde + CO2 (R04323, EC 4.1.1.45). Catalysed by aminocarboxymuconate-semialdehyde decarboxylase: ACMSD (120944165).
Step 7: 2-Aminomuconate semialdehyde <=> 2-Aminomuconate. 2-Aminomuconate semialdehyde + NAD+ + H2O <=> 2-Aminomuconate + H+ + NADH (R03889, EC 1.2.1.32). Catalysed by aminomuconate-semialdehyde dehydrogenase: ALDH8A1 (120937338).

C5 isoprenoid biosynthesis, mevalonate pathway (module M00095, complete in this genome):
Step 1: Acetyl-CoA <=> Acetoacetyl-CoA. Reaction R00238 (ACAT1, ACAT2, ACAA2, 120943975, HADHB, ACAA1), as in step 28 of module M00087.
Step 2: Acetoacetyl-CoA + Acetyl-CoA <=> (S)-3-Hydroxy-3-methylglutaryl-CoA. (S)-3-Hydroxy-3-methylglutaryl-CoA + CoA <=> Acetyl-CoA + H2O + Acetoacetyl-CoA (R01978, EC 2.3.3.10). Catalysed by hydroxymethylglutaryl-CoA synthase: HMGCS1 (120927956).
Step 3: (S)-3-Hydroxy-3-methylglutaryl-CoA <=> (R)-Mevalonate. (R)-Mevalonate + CoA + 2 NADP+ <=> (S)-3-Hydroxy-3-methylglutaryl-CoA + 2 NADPH + 2 H+ (R02082, EC 1.1.1.34). Catalysed by hydroxymethylglutaryl-CoA reductase (NADPH): HMGCR (120929647).
Step 4: (R)-Mevalonate <=> (R)-5-Phosphomevalonate. ATP + (R)-Mevalonate <=> ADP + (R)-5-Phosphomevalonate (R02245, EC 2.7.1.36). Catalysed by mevalonate kinase: MVK (120938055).
Step 5: (R)-5-Phosphomevalonate <=> (R)-5-Diphosphomevalonate. ATP + (R)-5-Phosphomevalonate <=> ADP + (R)-5-Diphosphomevalonate (R03245, EC 2.7.4.2). Catalysed by phosphomevalonate kinase: PMVK (120920626).
Step 6: (R)-5-Diphosphomevalonate <=> Isopentenyl diphosphate. ATP + (R)-5-Diphosphomevalonate <=> ADP + Orthophosphate + Isopentenyl diphosphate + CO2 (R01121, EC 4.1.1.33). Catalysed by diphosphomevalonate decarboxylase: MVD (120917815).
Step 7: Isopentenyl diphosphate <=> Dimethylallyl diphosphate (R01123, EC 5.3.3.2). Catalysed by isopentenyl-diphosphate Delta-isomerase: IDI1 (120940068).

Purine degradation, xanthine => urea (module M00546, complete in this genome):
Step 1: Xanthine <=> Urate. Reaction R02103 (XDH), as in step 7 of module M00958. Alternatively: Reaction R02107 (XDH), as in step 7 of module M00958.
Step 2: Urate <=> 5-Hydroxyisourate. Urate + Oxygen + H2O <=> 5-Hydroxyisourate + Hydrogen peroxide (R02106, EC 1.7.3.3). Catalysed by urate oxidase: 120945980.
Step 3: 5-Hydroxyisourate <=> 5-Hydroxy-2-oxo-4-ureido-2,5-dihydro-1H-imidazole-5-carboxylate. 5-Hydroxyisourate + H2O <=> 5-Hydroxy-2-oxo-4-ureido-2,5-dihydro-1H-imidazole-5-carboxylate (R06601, EC 3.5.2.17). Catalysed by 5-hydroxyisourate hydrolase: 120917174.
Step 4: 5-Hydroxy-2-oxo-4-ureido-2,5-dihydro-1H-imidazole-5-carboxylate <=> (S)-Allantoin. 5-Hydroxy-2-oxo-4-ureido-2,5-dihydro-1H-imidazole-5-carboxylate <=> (S)-Allantoin + CO2 (R06604, EC 4.1.1.97). Catalysed by 2-oxo-4-hydroxy-4-carboxy-5-ureidoimidazoline decarboxylase: URAD (120929199).
Step 5: (S)-Allantoin <=> Allantoate. (S)-Allantoin + H2O <=> Allantoate (R02425, EC 3.5.2.5). Catalysed by allantoinase: 120936509.
Step 6: Allantoate <=> Urea. Allantoate + H2O <=> (S)-Ureidoglycolate + Urea (R02422, EC 3.5.3.4). Catalysed by allantoicase: ALLC (120936374).

Steroid hormone biosynthesis, cholesterol => pregnenolone => progesterone (module M00107, complete in this genome):
Step 1: Cholesterol <=> 20alpha-Hydroxycholesterol. Cholesterol + Oxygen + 2 H+ + 2 Reduced adrenal ferredoxin <=> 20alpha-Hydroxycholesterol + H2O + 2 Oxidized adrenal ferredoxin (R01454, EC 1.14.15.6). Catalysed by cholesterol monooxygenase (side-chain-cleaving): 120931500.
Step 2: 20alpha-Hydroxycholesterol <=> 20alpha,22beta-Dihydroxycholesterol. 20alpha-Hydroxycholesterol + Oxygen + 2 Reduced adrenal ferredoxin + 2 H+ <=> 20alpha,22beta-Dihydroxycholesterol + H2O + 2 Oxidized adrenal ferredoxin (R04854, EC 1.14.15.6). Catalysed by cholesterol monooxygenase (side-chain-cleaving): 120931500.
Step 3: From the substrate of step 1: Cholesterol <=> 22(R)-Hydroxycholesterol. Cholesterol + Oxygen + 2 Reduced adrenal ferredoxin + 2 H+ <=> 22(R)-Hydroxycholesterol + H2O + 2 Oxidized adrenal ferredoxin (R02723, EC 1.14.15.6). Catalysed by cholesterol monooxygenase (side-chain-cleaving): 120931500.
Step 4: 22(R)-Hydroxycholesterol <=> 20alpha,22beta-Dihydroxycholesterol. 22(R)-Hydroxycholesterol + Oxygen + 2 Reduced adrenal ferredoxin + 2 H+ <=> 20alpha,22beta-Dihydroxycholesterol + H2O + 2 Oxidized adrenal ferredoxin (R04855, EC 1.14.15.6). Catalysed by cholesterol monooxygenase (side-chain-cleaving): 120931500.
Step 5: 20alpha,22beta-Dihydroxycholesterol <=> Pregnenolone. 20alpha,22beta-Dihydroxycholesterol + Oxygen + 2 Reduced adrenal ferredoxin + 2 H+ <=> 4-Methylpentanal + Pregnenolone + 2 H2O + 2 Oxidized adrenal ferredoxin (R03933, EC 1.14.15.6). Catalysed by cholesterol monooxygenase (side-chain-cleaving): 120931500.
Step 6: Pregnenolone <=> Progesterone. Pregnenolone + NAD+ <=> Progesterone + NADH + H+ (R02216, EC 1.1.1.145, 5.3.3.1). Catalysed by 3beta-hydroxy-Delta5-steroid dehydrogenase / steroid Delta-isomerase: 120928726.

C19/C18-Steroid hormone biosynthesis, pregnenolone => androstenedione => estrone (module M00110, complete in this genome):
Step 1: Pregnenolone <=> 17alpha-Hydroxypregnenolone. Reaction R03783 (120946990), as in step 1 of module M00977.
Step 2: 17alpha-Hydroxypregnenolone <=> Dehydroepiandrosterone. 17alpha-Hydroxypregnenolone + [Reduced NADPH---hemoprotein reductase] + Oxygen <=> Dehydroepiandrosterone + Acetate + [Oxidized NADPH---hemoprotein reductase] + H2O (R08517, EC 1.14.14.32). Catalysed by steroid 17alpha-monooxygenase / 17alpha-hydroxyprogesterone deacetylase: 120946990.
Step 3: Dehydroepiandrosterone <=> Androstenedione. Dehydroepiandrosterone + NAD+ <=> Androstenedione + NADH + H+ (R01837, EC 1.1.1.145, 5.3.3.1). Catalysed by 3beta-hydroxy-Delta5-steroid dehydrogenase / steroid Delta-isomerase: 120928726.
Step 4: Androstenedione <=> 19-Hydroxyandrost-4-ene-3,17-dione. Androstenedione + [Reduced NADPH---hemoprotein reductase] + Oxygen <=> 19-Hydroxyandrost-4-ene-3,17-dione + [Oxidized NADPH---hemoprotein reductase] + H2O (R01840, EC 1.14.14.14). Catalysed by aromatase: 120931338.
Step 5: 19-Hydroxyandrost-4-ene-3,17-dione <=> 19-Oxoandrost-4-ene-3,17-dione. 19-Hydroxyandrost-4-ene-3,17-dione + [Reduced NADPH---hemoprotein reductase] + Oxygen <=> 19-Oxoandrost-4-ene-3,17-dione + [Oxidized NADPH---hemoprotein reductase] + 2 H2O (R04759, EC 1.14.14.14). Catalysed by aromatase: 120931338.
Step 6: 19-Oxoandrost-4-ene-3,17-dione <=> Estrone. 19-Oxoandrost-4-ene-3,17-dione + Oxygen + [Reduced NADPH---hemoprotein reductase] <=> Estrone + Formate + [Oxidized NADPH---hemoprotein reductase] + H2O (R02351, EC 1.14.14.14). Catalysed by aromatase: 120931338.

Pyrimidine degradation, uracil => beta-alanine, thymine => 3-aminoisobutanoate (module M00046, complete in this genome):
Step 1: Uracil <=> 5,6-Dihydrouracil. 5,6-Dihydrouracil + NADP+ <=> Uracil + NADPH + H+ (R00978, EC 1.3.1.2). Catalysed by dihydropyrimidine dehydrogenase (NADP+): DPYD (120945656).
Step 2: 5,6-Dihydrouracil <=> 3-Ureidopropionate. 5,6-Dihydrouracil + H2O <=> 3-Ureidopropionate (R02269, EC 3.5.2.2). Catalysed by dihydropyrimidinase: DPYS (120941450).
Step 3: 3-Ureidopropionate <=> beta-Alanine. 3-Ureidopropionate + H2O <=> beta-Alanine + CO2 + Ammonia (R00905, EC 3.5.1.6). Catalysed by beta-ureidopropionase: UPB1 (120936790).
Step 4: New starting compound: Thymine <=> (R)-5,6-Dihydrothymine. (R)-5,6-Dihydrothymine + NADP+ <=> Thymine + NADPH + H+ (R01415, EC 1.3.1.2). Catalysed by dihydropyrimidine dehydrogenase (NADP+): DPYD.
Step 5: (R)-5,6-Dihydrothymine <=> (R)-3-Ureidoisobutyrate. (R)-5,6-Dihydrothymine + H2O <=> (R)-3-Ureidoisobutyrate (R03055, EC 3.5.2.2). Catalysed by dihydropyrimidinase: DPYS.
Step 6: (R)-3-Ureidoisobutyrate <=> (R)-3-Amino-2-methylpropanoate. (R)-3-Ureidoisobutyrate + H2O <=> (R)-3-Amino-2-methylpropanoate + CO2 + Ammonia (R04666, EC 3.5.1.6). Catalysed by beta-ureidopropionase: UPB1.

Tyrosine degradation, tyrosine => homogentisate (module M00044, complete in this genome):
Step 1: L-Tyrosine <=> 3-(4-Hydroxyphenyl)pyruvate. L-Tyrosine + 2-Oxoglutarate <=> 3-(4-Hydroxyphenyl)pyruvate + L-Glutamate (R00734, EC 2.6.1.1, 2.6.1.5). Catalysed by tyrosine aminotransferase: TAT (120917939); aspartate aminotransferase, cytoplasmic: 120933114, GOT1 (120946671); aspartate aminotransferase, mitochondrial: GOT2 (120917770). Alternatively: L-Tyrosine + H2O + Oxygen <=> 3-(4-Hydroxyphenyl)pyruvate + Ammonia + Hydrogen peroxide (R00729, EC 1.4.3.2). Catalysed by L-amino-acid oxidase: 120915363, 120915364, 120915365, 120915366.
Step 2: 3-(4-Hydroxyphenyl)pyruvate <=> Homogentisate. 3-(4-Hydroxyphenyl)pyruvate + Oxygen <=> Homogentisate + CO2 (R02521, EC 1.13.11.27). Catalysed by 4-hydroxyphenylpyruvate dioxygenase: 120927537, HPD (120933674).
Step 3: Homogentisate <=> 4-Maleylacetoacetate. Homogentisate + Oxygen <=> 4-Maleylacetoacetate (R02519, EC 1.13.11.5). Catalysed by homogentisate 1,2-dioxygenase: HGD (120928098).
Step 4: 4-Maleylacetoacetate <=> 4-Fumarylacetoacetate (R03181, EC 5.2.1.2). Catalysed by maleylacetoacetate isomerase: GSTZ1 (120921045).
Step 5: 4-Fumarylacetoacetate <=> Acetoacetate + Fumarate. Acetoacetate + Fumarate <=> 4-Fumarylacetoacetate + H2O (R01364, EC 3.7.1.2). Catalysed by fumarylacetoacetase: FAH (120931064).

Tetrahydrobiopterin biosynthesis, GTP => BH4 (module M00842, complete in this genome):
Step 1: GTP <=> Formamidopyrimidine nucleoside triphosphate. GTP + H2O <=> Formamidopyrimidine nucleoside triphosphate (R00428, EC 3.5.4.16). Catalysed by GTP cyclohydrolase IA: GCH1 (120921101), 120937976.
Step 2: Formamidopyrimidine nucleoside triphosphate <=> 2,5-Diaminopyrimidine nucleoside triphosphate. Formamidopyrimidine nucleoside triphosphate + H2O <=> 2,5-Diaminopyrimidine nucleoside triphosphate + Formate (R05046, EC 3.5.4.16). Catalysed by GTP cyclohydrolase IA: GCH1, 120937976.
Step 3: 2,5-Diaminopyrimidine nucleoside triphosphate <=> 2,5-Diamino-6-(5'-triphosphoryl-3',4'-trihydroxy-2'-oxopentyl)-amino-4-oxopyrimidine (R05048, EC 3.5.4.16). Catalysed by GTP cyclohydrolase IA: GCH1, 120937976.
Step 4: 2,5-Diamino-6-(5'-triphosphoryl-3',4'-trihydroxy-2'-oxopentyl)-amino-4-oxopyrimidine <=> 7,8-Dihydroneopterin 3'-triphosphate. 7,8-Dihydroneopterin 3'-triphosphate + H2O <=> 2,5-Diamino-6-(5'-triphosphoryl-3',4'-trihydroxy-2'-oxopentyl)-amino-4-oxopyrimidine (R04639, EC 3.5.4.16). Catalysed by GTP cyclohydrolase IA: GCH1, 120937976.
Step 5: 7,8-Dihydroneopterin 3'-triphosphate <=> 6-Pyruvoyltetrahydropterin. 7,8-Dihydroneopterin 3'-triphosphate <=> 6-Pyruvoyltetrahydropterin + Triphosphate (R04286, EC 4.2.3.12). Catalysed by 6-pyruvoyltetrahydropterin/6-carboxytetrahydropterin synthase: PTS (120917265).
Step 6: 6-Pyruvoyltetrahydropterin <=> Tetrahydrobiopterin. Tetrahydrobiopterin + 2 NADP+ <=> 6-Pyruvoyltetrahydropterin + 2 NADPH + 2 H+ (R08208, EC 1.1.1.153). Catalysed by sepiapterin reductase: 120924570, 120924571, 120925066.
